Sulfur relay system - Sphingobium sp. RSMS
KEGG pathway sprs04122
Organism: Sphingobium sp. RSMS (Prokaryotes > Bacteria > Alphaproteobacteria > Sphingobium)
Genes are placed on KEGG's reference pathway by orthology. The organism may not use every step.
Only part of this genome's gene assignments is listed here.
Class: Genetic Information Processing > Folding, sorting and degradation

[Genes]
  mnmA (EGM87_15440): tRNA-uridine 2-sulfurtransferase [K00566; EC 2.8.1.13]
  moaD (EGM87_07770): sulfur-carrier protein [K03636]
  moaC (EGM87_01705): cyclic pyranopterin monophosphate synthase [K03637; EC 4.6.1.17]
  moaB (EGM87_06245): molybdopterin adenylyltransferase [K03638; EC 2.7.7.75]
  moaA (EGM87_03635): GTP 3',8-cyclase [K03639; EC 4.1.99.22]
